Pathway: Sphingolipid metabolism - Curtobacterium sp. SGAir0471
KEGG pathway cug00600
Organism: Curtobacterium sp. SGAir0471 (Prokaryotes > Bacteria > Actinomycetota > Curtobacterium)
Derived from the reference map by orthology, which does not show that the pathway is active here.
Class: Metabolism > Lipid metabolism

Reactions
Digalactosylceramide => Galactosylceramide. Digalactosylceramide + H2O <=> Galactosylceramide + D-Galactose (R04019, EC 3.2.1.22). Catalysed by alpha-galactosidase: C1N91_00845, C1N91_07395; alpha-galactosidase: C1N91_00820, C1N91_11920.
Lactosylceramide => Glucosylceramide. Lactosylceramide + H2O <=> Glucosylceramide + D-Galactose (R03355, EC 3.2.1.23). Catalysed by beta-galactosidase: C1N91_01945.
Gangliotriaosylceramide-II3 sulfate => Lactosylceramide sulfate. Gangliotriaosylceramide-II3 sulfate + H2O <=> Lactosylceramide sulfate + N-Acetyl-D-galactosamine (R12963, EC 3.2.1.52). Catalysed by hexosaminidase: C1N91_00175.
Globoside => alpha-D-Galactosyl-(1->4)-beta-D-galactosyl-(1->4)-beta-D-glucosyl-(1<->1)-ceramide. alpha-D-Galactosyl-(1->4)-beta-D-galactosyl-(1->4)-beta-D-glucosyl-(1<->1)-ceramide + N-Acetyl-D-galactosamine <=> Globoside + H2O (R04184, EC 3.2.1.52). Catalysed by hexosaminidase: C1N91_00175.
alpha-D-Galactosyl-(1->4)-beta-D-galactosyl-(1->4)-beta-D-glucosyl-(1<->1)-ceramide => Lactosylceramide. alpha-D-Galactosyl-(1->4)-beta-D-galactosyl-(1->4)-beta-D-glucosyl-(1<->1)-ceramide + H2O <=> D-Galactose + Lactosylceramide (R03618, EC 3.2.1.22). Catalysed by alpha-galactosidase: C1N91_00845, C1N91_07395; alpha-galactosidase: C1N91_00820, C1N91_11920.
N-Acetyl-D-galactosaminyl-(N-acetylneuraminyl)-D-galactosyl-D-glucosylceramide => GM3. N-Acetyl-D-galactosaminyl-(N-acetylneuraminyl)-D-galactosyl-D-glucosylceramide + H2O <=> GM3 + N-Acetyl-D-galactosamine (R04586, EC 3.2.1.52). Catalysed by hexosaminidase: C1N91_00175.
GA2 => Lactosylceramide. GA2 + H2O <=> Lactosylceramide + N-Acetyl-D-galactosamine (R03492, EC 3.2.1.52). Catalysed by hexosaminidase: C1N91_00175.
